# Monobactam biosynthesis - Salinibacter ruber M8
KEGG pathway srm00261
Organism: Salinibacter ruber M8 (Prokaryotes > Bacteria > Rhodothermota > Salinibacter)
Genes are placed on KEGG's reference pathway by orthology. The organism may not use every step.
Class: Metabolism > Biosynthesis of other secondary metabolites

Monobactams are beta-lactam antibiotics containing a monocyclic beta-lactam nucleus, which is structurally different from penicillin and cephalosporin core structures with another fused ring. This diagram shows biosynthesis of nocardicin A, a naturally occurring monobactam, via the pentapeptide formed by condensation of L-4-hydroxyphenylglycine (L-pHPG), L-arginine and L-serine. Other naturally occurring monobactams are also shown but the biosynthetic pathway is not yet fully characterized. Sulfazecin and other 3-aminomonobactamic acid derivatives are derived from serine or threonine, and tabtoxinine-beta-lactam is a phytotoxin. Aztreonam, a synthetic monobactam originally isolated as SQ 26,180 from Chromobacterium violaceum, is the first clinically used monobactam.

## Reactions
L-Aspartate => 4-Phospho-L-aspartate. ATP + L-Aspartate <=> ADP + 4-Phospho-L-aspartate (R00480, EC 2.7.2.4). Catalysed by aspartate kinase: lysC (SRM_00561), dapG (SRM_01959); bifunctional aspartokinase / homoserine dehydrogenase 1: metL (SRM_00867); bifunctional diaminopimelate decarboxylase / aspartate kinase: dapG (SRM_00378).
Sulfate => Adenylyl sulfate. ATP + Sulfate <=> Diphosphate + Adenylyl sulfate (R00529, EC 2.7.7.4). Catalysed by bifunctional enzyme CysN/CysC: cysN (SRM_00674); sulfate adenylyltransferase subunit 2: cysD (SRM_00671).
Pyruvate + L-Aspartate 4-semialdehyde => (2S,4S)-4-Hydroxy-2,3,4,5-tetrahydrodipicolinate. L-Aspartate 4-semialdehyde + Pyruvate <=> (2S,4S)-4-Hydroxy-2,3,4,5-tetrahydrodipicolinate + H2O (R10147, EC 4.3.3.7). Catalysed by 4-hydroxy-tetrahydrodipicolinate synthase: dapA (SRM_01278), dapA (SRM_01627).
(2S,4S)-4-Hydroxy-2,3,4,5-tetrahydrodipicolinate => 2,3,4,5-Tetrahydrodipicolinate. 2,3,4,5-Tetrahydrodipicolinate + NAD+ + H2O <=> (2S,4S)-4-Hydroxy-2,3,4,5-tetrahydrodipicolinate + NADH + H+ (R04198, EC 1.17.1.8). Catalysed by 4-hydroxy-tetrahydrodipicolinate reductase: dapB (SRM_01279).
(2S,4S)-4-Hydroxy-2,3,4,5-tetrahydrodipicolinate => 2,3,4,5-Tetrahydrodipicolinate. 2,3,4,5-Tetrahydrodipicolinate + NADP+ + H2O <=> (2S,4S)-4-Hydroxy-2,3,4,5-tetrahydrodipicolinate + NADPH + H+ (R04199, EC 1.17.1.8). Catalysed by 4-hydroxy-tetrahydrodipicolinate reductase: dapB.

## Other genes on the map
asd (SRM_02046): aspartate-semialdehyde dehydrogenase [K00133; EC 1.2.1.11]
